Cardiolipin Biosynthesis CL(a-13:0/a-13:0/18:0/a-21:0) (SMP0348390)

Organism: Homo sapiens
Category: Metabolite Pathway / Metabolic

Summary:
Cardiolipin (CL) is an important component of the inner mitochondrial membrane where it constitutes about 20% of the total lipid composition. It is essential for the optimal function of numerous enzymes that are involved in mitochondrial energy metabolism (Wikipedia). Cardiolipin biosynthesis occurs mainly in the mitochondria, but there also exists an alternative synthesis route for CDP-diacylglycerol that takes place in the endoplasmic reticulum. This second route may supplement this pathway. All membrane-localized enzymes are coloured dark green in the image. First, dihydroxyacetone phosphate (or glycerone phosphate) from glycolysis is used by the cytosolic enzyme glycerol-3-phosphate dehydrogenase [NAD(+)] to synthesize sn-glycerol 3-phosphate. Second, the mitochondrial outer membrane enzyme glycerol-3-phosphate acyltransferase esterifies an acyl-group to the sn-1 position of sn-glycerol 3-phosphate to form 1-acyl-sn-glycerol 3-phosphate (lysophosphatidic acid or LPA). Third, the enzyme 1-acyl-sn-glycerol-3-phosphate acyltransferase converts LPA into phosphatidic acid (PA or 1,2-diacyl-sn-glycerol 3-phosphate) by esterifying an acyl-group to the sn-2 position of the glycerol backbone. PA is then transferred to the inner mitochondrial membrane to continue cardiolipin synthesis. Fourth, magnesium-dependent phosphatidate cytidylyltransferase catalyzes the conversion of PA into CDP-diacylglycerol. Fifth, CDP-diacylglycerol--glycerol-3-phosphate 3-phosphatidyltransferase synthesizes phosphatidylglycerophosphate (PGP). Sixth, phosphatidylglycerophosphatase and protein-tyrosine phosphatase dephosphorylates PGP to form phosphatidylglycerol (PG). Last, cardiolipin synthase catalyzes the synthesis of cardiolipin by transferring a phosphatidyl group from a second CDP-diacylglycerol to PG. It requires a divalent metal cation cofactor.

Proteins:
Glycerol-3-phosphate dehydrogenase [NAD(+)], cytoplasmic (GPD1, P21695); 1-Acyl-sn-glycerol-3-phosphate acyltransferase epsilon (AGPAT5, Q9NUQ2); Phosphatidate cytidylyltransferase 2 (CDS2, O95674); CDP-diacylglycerol--glycerol-3-phosphate 3-phosphatidyltransferase, mitochondrial (PGS1, Q32NB8); Phosphatidylglycerophosphatase and protein-tyrosine phosphatase 1 (PTPMT1, Q8WUK0); Cardiolipin synthase (CRLS1, Q9UJA2); Glycerol-3-phosphate acyltransferase

Genes in the diagram:
GPAM

Metabolites:
Anteisotridecanoyl-CoA; CDP-DG(a-13:0/a-13:0); Coenzyme A; Cytidine monophosphate; Cytidine triphosphate; Dihydroxyacetone phosphate; Glycerol 3-phosphate; Hydrogen Ion; LysoPA(a-13:0/0:0); NAD; NADH; PA(a-13:0/a-13:0); PG(16:0/16:0); PGP(a-13:0/a-13:0); Phosphate; Pyrophosphate; Water

Reactions among these elements:
1. Dihydroxyacetone phosphate + NADH => Glycerol 3-phosphate + NAD; catalysed by Glycerol-3-phosphate dehydrogenase [NAD(+)], cytoplasmic (GPD1)
2. Anteisotridecanoyl-CoA + Glycerol 3-phosphate => Coenzyme A + LysoPA(a-13:0/0:0); catalysed by Glycerol-3-phosphate acyltransferase (GPAM)
3. LysoPA(a-13:0/0:0) + Anteisotridecanoyl-CoA => PA(a-13:0/a-13:0) + Coenzyme A; catalysed by 1-Acyl-sn-glycerol-3-phosphate acyltransferase epsilon (AGPAT5)
4. Cytidine triphosphate + PA(a-13:0/a-13:0) => Pyrophosphate + CDP-DG(a-13:0/a-13:0); catalysed by Phosphatidate cytidylyltransferase 2 (CDS2)
5. CDP-DG(a-13:0/a-13:0) + Glycerol 3-phosphate => PGP(a-13:0/a-13:0) + Cytidine monophosphate; catalysed by CDP-diacylglycerol--glycerol-3-phosphate 3-phosphatidyltransferase, mitochondrial (PGS1)

References:
PMID 16678169, PMID 21173190, PMID 22409430, PMID 18238778, PMID 24549054, PMID 7772607, PMID 14702039, PMID 17974005